staphyloxanthin biosynthesis in Lactiplantibacillus plantarum WCFS1
Subsystem of LPL_RA11 (Devlin-Moyer/macaw), a genome-scale metabolic model of Lactiplantibacillus plantarum WCFS1. It holds 5 reactions and 2 genes.

- 2 (2E,6E)-farnesyl diphosphate -> presqualene diphosphate + diphosphate in the system. presqualene diphosphate synthase;presqualene synthase;farnesyl-diphosphate:farnesyl-diphosphate farnesyltransferase (EC 2.5.1.103), encoded by lp_3263. PMID 12426357, 16020541, 16269684.
- presqualene diphosphate -> 15-cis-4,4'-diapophytoene + diphosphate in the system. dehydrosqualene synthase, encoded by lp_3263. PMID 12426357, 16020541, 16269684.
- 15-cis-4,4'-diapophytoene + FAD + H+ -> all-trans-4,4'-diapophytofluene + FADH2 in the system. dehydrosqualene desaturase;4,4'-diapophytoene desaturase, encoded by lp_3262. PMID 11566453, 8002598.
- all-trans-4,4'-diapophytofluene + FAD + H+ -> all-trans-4,4'-diapo-zeta-carotene + FADH2 in the system. 4,4'-diapophytofluene desaturase, encoded by lp_3262. PMID 11566453, 8002598.
- all-trans-4,4'-diapo-zeta-carotene + FAD + H+ -> all-trans-4,4'-diaponeurosporene + FADH2 in the system. 4,4'-diapo-zeta-carotene desaturase, encoded by lp_3262.